One subsystem of AGORA2 Streptococcus mutans TCI 75, a genome-scale metabolic model of Streptococcus mutans TCI 75, version 2.01: 4 reactions and 7 genes.

1. Adenine Phosphoribosyltransferase, EC 2.4.2.7, 2.4.2.8
   Adenine + 5-Phospho-alpha-D-ribose 1-diphosphate => AMP + Diphosphate  (cytosol)
   Genes: WP_002266213.1 or K5A_RS0106515
   Rhea 16612; KEGG R00190; MetaNetX MNXR95482

2. Guanine Phosphoribosyltransferase, EC 2.4.2.22, 2.4.2.7, 2.4.2.8
   Guanine + 5-Phospho-alpha-D-ribose 1-diphosphate => GMP + Diphosphate  (cytosol)
   Genes: hpt [WP_002262637.1] or K5A_RS0100060
   Rhea 25427; KEGG R01229; MetaNetX MNXR100409

3. Hypoxanthine Phosphoribosyltransferase (Hypoxanthine), EC 2.4.2.8
   Hypoxanthine + 5-Phospho-alpha-D-ribose 1-diphosphate => IMP + Diphosphate  (cytosol)
   Genes: K5A_RS0100060 or hpt [WP_002262637.1]
   Rhea 17976; KEGG R01132; MetaNetX MNXR100752

4. uracil phosphoribosyltransferase, EC 2.4.2.9
   5-Phospho-alpha-D-ribose 1-diphosphate + uracil => Diphosphate + UMP  (cytosol)
   Genes: K5A_RS0103820 and (K5A_RS0107470 or K5A_RS0103820 or WP_002266834.1)
   KEGG R00966; MetaNetX MNXR105142

Genes: WP_002266213.1, K5A_RS0106515, hpt, K5A_RS0100060, K5A_RS0103820, K5A_RS0107470, WP_002266834.1

Subsystem: Nucleotide salvage pathway